UTP and CTP dephosphorylation I in an organism or community that the file does not name
Subsystem of SGB_006 (petemeng/metagenomics-best-practices), a genome-scale metabolic model of an organism or community that the file does not name. It holds 32 reactions and 9 genes.

- H2O + ATP → Phosphate + H+ + ADP in the cytosol. ATP phosphohydrolase (protein-secreting) (EC 7.1.2.2), encoded by SGB_006__k141_19014_5 or SGB_006__k141_14579_5 or SGB_006__k141_47639_6.
- H2O + UTP → Phosphate + H+ + UDP in the cytosol. UTP phosphohydrolase (EC 3.6.1.15), no gene assigned.
- H2O + AMP → Phosphate + Adenosine in the cytosol. Adenosine 5'-monophosphate phosphohydrolase (EC 3.1.3.5), encoded by SGB_006__k141_29852_4 or SGB_006__k141_33055_8 or SGB_006__k141_48179_4 or SGB_006__k141_5637_1.
- H2O + GTP → Phosphate + H+ + GDP in the cytosol. GTP phosphohydrolase (vesicle-releasing) (EC 3.6.1.15), no gene assigned.
- H2O + CMP → Phosphate + Cytidine in the cytosol. Cytidine-5'-monophosphate phosphohydrolase (EC 3.1.3.5), encoded by SGB_006__k141_29852_4 or SGB_006__k141_33055_8 or SGB_006__k141_48179_4 or SGB_006__k141_5637_1.
- ATP + NH3 + UTP → Phosphate + 2 H+ + ADP + CTP in the cytosol. UTP:ammonia ligase(ADP-forming) (EC 6.3.4.2), encoded by SGB_006__k141_33055_2.
- H2O + CTP → Phosphate + H+ + CDP in the cytosol. CTP phosphohydrolase (EC 3.6.1.15), no gene assigned.
- H2O + ATP + UTP + L-Glutamine → Phosphate + 2 H+ + ADP + L-Glutamate + CTP in the cytosol. UTP:L-glutamine amido-ligase (ADP-forming) (EC 6.3.4.2), encoded by SGB_006__k141_33055_2.
- H2O + TPP → Phosphate + 2 H+ + Thiamine phosphate in the cytosol. Thiamin diphosphate phosphohydrolase (EC 3.6.1.15), no gene assigned.
- H2O + ITP → Phosphate + H+ + IDP in the cytosol. ITP phosphohydrolase (EC 3.6.1.15), no gene assigned.
- H2O + UMP → Phosphate + Uridine in the cytosol. Uridine 5'-monophosphate phosphohydrolase (EC 3.1.3.5), encoded by SGB_006__k141_29852_4 or SGB_006__k141_33055_8 or SGB_006__k141_48179_4 or SGB_006__k141_5637_1.
- H2O + IMP → Phosphate + Inosine in the cytosol. Inosine 5'-monophosphate phosphohydrolase (EC 3.1.3.5), encoded by SGB_006__k141_29852_4 or SGB_006__k141_33055_8 or SGB_006__k141_48179_4 or SGB_006__k141_5637_1.
- H2O + GMP → Phosphate + Guanosine in the cytosol. Guanosine 5'-monophosphate phosphohydrolase (EC 3.1.3.5), encoded by SGB_006__k141_29852_4 or SGB_006__k141_33055_8 or SGB_006__k141_48179_4 or SGB_006__k141_5637_1.
- H2O + dTMP → Phosphate + Thymidine in the cytosol. Thymidylate 5'-phosphohydrolase (EC 3.1.3.5), encoded by SGB_006__k141_29852_4 or SGB_006__k141_33055_8 or SGB_006__k141_48179_4 or SGB_006__k141_5637_1.
- H2O + dGMP → Phosphate + Deoxyguanosine in the cytosol. 2'-Deoxyguanosine 5'-monophosphate phosphohydrolase (EC 3.1.3.5), encoded by SGB_006__k141_29852_4 or SGB_006__k141_33055_8 or SGB_006__k141_48179_4 or SGB_006__k141_5637_1.
- H2O + dAMP → Phosphate + Deoxyadenosine in the cytosol. 2'-Deoxyadenosine 5'-monophosphate phosphohydrolase (EC 3.1.3.5), encoded by SGB_006__k141_29852_4 or SGB_006__k141_33055_8 or SGB_006__k141_48179_4 or SGB_006__k141_5637_1.
- H2O + dUMP → Phosphate + Deoxyuridine in the cytosol. 2'-Deoxyuridine 5'-monophosphate phosphohydrolase (EC 3.1.3.5), encoded by SGB_006__k141_29852_4 or SGB_006__k141_33055_8 or SGB_006__k141_48179_4 or SGB_006__k141_5637_1.
- H2O + NTP → Phosphate + H+ + NDP in the cytosol. NTP phosphohydrolase (EC 3.6.1.15), no gene assigned.
- H2O + Nicotinamide ribonucleotide → Phosphate + N-Ribosylnicotinamide in the cytosol. Nicotinamide ribonucleotide phosphohydrolase (EC 3.1.3.5), encoded by SGB_006__k141_29852_4 or SGB_006__k141_33055_8 or SGB_006__k141_48179_4 or SGB_006__k141_5637_1.
- H2O + dUTP → Phosphate + H+ + dUDP in the cytosol. dUTP nucleotidohydrolase (EC 3.6.1.15), no gene assigned.
- H2O + XMP → Phosphate + Xanthosine in the cytosol. Xanthosine 5'-phosphate phosphohydrolase (EC 3.1.3.5), encoded by SGB_006__k141_29852_4 or SGB_006__k141_33055_8 or SGB_006__k141_48179_4 or SGB_006__k141_5637_1.
- H2O + Nicotinate ribonucleotide → Phosphate + Nicotinate D-ribonucleoside in the cytosol. Nicotinate D-ribonucleotide phosphohydrolase (EC 3.1.3.5), encoded by SGB_006__k141_29852_4 or SGB_006__k141_33055_8 or SGB_006__k141_48179_4 or SGB_006__k141_5637_1.
- H2O + 5'-Ribonucleotide → Phosphate + H+ + Ribonucleoside in the cytosol. 5'-ribonucleotide phosphohydrolase (EC 3.1.3.5), encoded by SGB_006__k141_29852_4 or SGB_006__k141_33055_8 or SGB_006__k141_48179_4 or SGB_006__k141_5637_1.
- H2O + dIMP → Phosphate + Deoxyinosine in the cytosol. 5'-nucleotidase (dIMP) (EC 3.1.3.5), encoded by SGB_006__k141_29852_4 or SGB_006__k141_33055_8 or SGB_006__k141_48179_4 or SGB_006__k141_5637_1.
- H2O + dITP → Phosphate + H+ + dIDP in the cytosol. nucleoside-triphosphatase (dITP) (EC 3.6.1.15), no gene assigned.
- H2O + XTP → Phosphate + H+ + XDP in the cytosol. nucleoside-triphosphatase (XTP) (EC 3.6.1.15), no gene assigned.
- H2O + dGTP → Phosphate + H+ + dGDP in the cytosol. nucleoside triphosphate phosphohydrolase (EC 3.6.1.15), no gene assigned.
- H2O + dATP → Phosphate + H+ + dADP in the cytosol. nucleoside triphosphate phosphohydrolase (EC 3.6.1.15), no gene assigned.
- H2O + dCTP → Phosphate + H+ + dCDP in the cytosol. nucleoside triphosphate phosphohydrolase (EC 3.6.1.15), no gene assigned.
- H2O + dCDP → Phosphate + 2 H+ + dCMP in the cytosol. dCDP nucleotidohydrolase (EC 3.6.1.9, 3.6.1.12, 3.6.1.65), encoded by SGB_006__k141_2051_2.
- H2O + dCMP → Phosphate + Deoxycytidine in the cytosol. 2'-Deoxycytidine 5'-monophosphate phosphohydrolase (EC 3.1.3.5), encoded by SGB_006__k141_29852_4 or SGB_006__k141_33055_8 or SGB_006__k141_48179_4 or SGB_006__k141_5637_1.
- H2O + TTP → Phosphate + H+ + dTDP in the cytosol. NUCLEOSIDE-TRIPHOSPHATASE-RXN (EC 3.6.1.15), no gene assigned.